A KEGG organism pathway
Organism: Salmonella enterica subsp. enterica serovar Thompson (Prokaryotes > Bacteria > Enterobacteria > Salmonella)
The steps and any description are KEGG's general ones. This genome's genes are matched to them by orthology.

Reactions:
* sn-Glycerol 3-phosphate => 1-Acyl-sn-glycerol 3-phosphate. sn-Glycerol 3-phosphate + Acyl-CoA <=> 1-Acyl-sn-glycerol 3-phosphate + CoA (R00851, EC 2.3.1.15). Catalysed by glycerol-3-phosphate O-acyltransferase: IA1_20615.
* 1-Acyl-sn-glycerol 3-phosphate => Phosphatidate. Phosphatidate + CoA <=> 1-Acyl-sn-glycerol 3-phosphate + Acyl-CoA (R02241, EC 2.3.1.51). Catalysed by 1-acyl-sn-glycerol-3-phosphate acyltransferase: IA1_15335.
* Glycerol => sn-Glycerol 3-phosphate. ATP + Glycerol <=> ADP + sn-Glycerol 3-phosphate (R00847, EC 2.7.1.30). Catalysed by glycerol kinase: glpK (IA1_19880).
* Acyl phosphate + sn-Glycerol 3-phosphate => 1-Acyl-sn-glycerol 3-phosphate. Acyl phosphate + sn-Glycerol 3-phosphate <=> 1-Acyl-sn-glycerol 3-phosphate + Orthophosphate (R12241, EC 2.3.1.275). Catalysed by acyl phosphate:glycerol-3-phosphate acyltransferase: IA1_15505.
* 1,2-Diacyl-sn-glycerol => Phosphatidate. ATP + 1,2-Diacyl-sn-glycerol <=> ADP + Phosphatidate (R02240, EC 2.7.1.107). Catalysed by diacylglycerol kinase (ATP): IA1_20620.
* Digalactosyl-diacylglycerol => 1,2-Diacyl-3-beta-D-galactosyl-sn-glycerol. Digalactosyl-diacylglycerol + H2O <=> 1,2-Diacyl-3-beta-D-galactosyl-sn-glycerol + D-Galactose (R04470, EC 3.2.1.22). Catalysed by alpha-galactosidase: IA1_20945.
* Glycerol <=> Glycerone. Glycerol + NAD+ <=> Glycerone + NADH + H+ (R01034, EC 1.1.1.6). Catalysed by glycerol dehydrogenase: gldA (IA1_17110), gldA (IA1_19995).
* D-Glycerate => 2-Phospho-D-glycerate. D-Glycerate + ATP <=> 2-Phospho-D-glycerate + ADP (R08572, EC 2.7.1.165). Catalysed by glycerate 2-kinase: IA1_02770, IA1_12445, IA1_14240, IA1_15710.
* Acyl-[acyl-carrier protein] => Acyl phosphate. Acyl-[acyl-carrier protein] + Orthophosphate <=> Acyl phosphate + Acyl-carrier protein (R12240, EC 2.3.1.274). Catalysed by phosphate acyltransferase: IA1_05875.

Name of this pathway: Glycerolipid metabolism - Salmonella enterica subsp. enterica serovar Thompson
KEGG pathway sene00561
Class: Metabolism > Lipid metabolism
